AGORA2 Staphylococcus sp HGB0015: Citric acid cycle
Organism: Staphylococcus sp HGB0015
21 reactions and 17 genes.

reaction | equation | compartment | EC | gene rule | PMID
aconitase (half-reaction A, Citrate hydro-lyase) | Citrate <=> cis-Aconitate + Water | cytosol | 4.2.1.3 | HMPREF1208_RS03705 | -
aconitase (half-reaction B, Isocitrate hydro-lyase) | cis-Aconitate + Water <=> Isocitrate | cytosol | 4.2.1.3 | HMPREF1208_RS03705 | -
Oxaloacetate synthase, reversible | Citrate + Coenzyme A + proton <=> Acetyl-CoA + Water + Oxaloacetate | cytosol | 2.3.3.1, 2.3.3.3, 4.1.3.7 | HMPREF1208_RS05230 | -
Malate Dehydrogenase | L-malate + Nicotinamide adenine dinucleotide <=> proton + Nicotinamide adenine dinucleotide - reduced + Oxaloacetate | cytosol | 1.1.1.299, 1.1.1.37 | HMPREF1208_RS00900 | -
phosphoenolpyruvate carboxykinase | ATP + Oxaloacetate <=> ADP + Carbon dioxide + Phosphoenolpyruvate | cytosol | 4.1.1.49 | HMPREF1208_RS05685 | -
pyruvate carboxylase | ATP + Bicarbonate + Pyruvate => ADP + proton + Oxaloacetate + hydrogenphosphate | cytosol | 6.4.1.1 | HMPREF1208_RS02545 | -
succinate dehyrdogenase | Flavin adenine dinucleotide reduced + Ubiquinone-8 <=> Flavin adenine dinucleotide oxidized + Ubiquinol-8 | cytosol | 1.3.99.1 | HMPREF1208_RS02665 | -
3-Carboxy-1-hydroxypropyl-ThPP:lipoamide | 3-Carboxy-1-hydroxypropyl-ThPP + lipoamide <=> S-Succinyldihydrolipoamide + Thiamine diphosphate | cytosol | 1.2.4.2 | HMPREF1208_RS03965 | -
2-oxoglutarate dehydrogenase | 2-Oxoglutarate + proton + Thiamine diphosphate => 3-Carboxy-1-hydroxypropyl-ThPP + Carbon dioxide | cytosol | 1.2.4.2 | HMPREF1208_RS03965 | -
fumarate reductase | Fumarate + Menaquinol 8 => Menaquinone 8 + Succinate | cytosol | 1.3.99.1 | HMPREF1208_RS02665 | -
Malate dehydrogenase (menaquinone 8 as acceptor) | L-malate + Menaquinone 8 => Menaquinol 8 + Oxaloacetate | cytosol | 1.1.5.4 | HMPREF1208_RS09785 or HMPREF1208_RS08565 | -
succinate dehydrogenase | Flavin adenine dinucleotide oxidized + Succinate <=> Flavin adenine dinucleotide reduced + Fumarate | cytosol | 1.3.5.2 | HMPREF1208_RS02665 | -
fumarate reductase | 2-Demethylmenaquinol 8 + Fumarate => 2-Demethylmenaquinone 8 + Succinate | cytosol | 1.3.99.1 | HMPREF1208_RS02665 | -
succinate dehydrogenase (irreversible) | Ubiquinone-8 + Succinate => Fumarate + Ubiquinol-8 | cytosol | 1.3.5.2 | HMPREF1208_RS02665 or HMPREF1208_RS02675 or HMPREF1208_RS02670 | -
fumarate reductase | Fumarate + Ubiquinol-8 => Ubiquinone-8 + Succinate | cytosol | 1.3.99.1 | - | -
succinyl-CoA synthetase (ADP-forming) | ATP + Coenzyme A + Succinate <=> ADP + hydrogenphosphate + Succinyl-CoA | cytosol | 6.2.1.5 | HMPREF1208_RS03150 and HMPREF1208_RS03155 | -
2-oxoglutarate synthase (rev) | Carbon dioxide + Reduced ferredoxin + Succinyl-CoA <=> 2-Oxoglutarate + Coenzyme A + Oxidized ferredoxin + proton | cytosol | 1.2.7.3 | HMPREF1208_RS03375 or HMPREF1208_RS03380 or HMPREF1208_RS03375 | -
succinyl-CoA:enzyme N6-(dihydrolipoyl)lysine S-succinyltransferase, irreversible | dihydrolipoamide + Succinyl-CoA => S-Succinyldihydrolipoamide + Coenzyme A | cytosol | - | HMPREF1208_RS03960 | -
Fumarase | Fumarate + Water <=> L-malate | cytosol | 4.2.1.2 | HMPREF1208_RS06015 | -
(S)-Malate:FAD oxidoreductase, irreversible | Flavin adenine dinucleotide oxidized + L-malate => Flavin adenine dinucleotide reduced + Oxaloacetate | cytosol | - | HMPREF1208_RS08565 or HMPREF1208_RS09785 | -
Malate dehydrogenase (ubiquinone 8 as acceptor) | L-malate + Ubiquinone-8 => Oxaloacetate + Ubiquinol-8 | cytosol | 1.1.5.4 | HMPREF1208_RS08565 or HMPREF1208_RS09785 | -

Genes: HMPREF1208_RS03965, HMPREF1208_RS03705, HMPREF1208_RS02665, HMPREF1208_RS06015, HMPREF1208_RS08565, HMPREF1208_RS09785, HMPREF1208_RS00900, HMPREF1208_RS05230, HMPREF1208_RS03375, HMPREF1208_RS03380, HMPREF1208_RS02545, HMPREF1208_RS05685, HMPREF1208_RS02675, HMPREF1208_RS02670, HMPREF1208_RS03150, HMPREF1208_RS03155, HMPREF1208_RS03960